EMBL GEMs Actinomyces turicensis ACS 279 V Col4: Citric Acid Cycle
Organism: Actinomyces turicensis ACS 279 V Col4
10 reactions and 11 genes.
The model file names no subsystems; reactions are grouped by the subsystem or pathway that their identifiers have in BiGG, VMH, KEGG or MetaCyc, so a group may be only a fragment of its pathway.

1. Oxoglutarate dehydrogenase (dihydrolipoamide S-succinyltransferase), EC 2.3.1.61
   CoA + S Succinyldihydrolipoamide → Succinyl-CoA + Dihydrolipoamide  (cytosol)
   Genes: WP_006680963.1

2. Succinyl-CoA synthetase (ADP-forming), EC 6.2.1.5
   ATP + CoA + Succinate ⇌ ADP + Phosphate + Succinyl-CoA  (cytosol)
   Genes: WP_006681537.1 and WP_006681538.1

3. Fumarase, EC 4.2.1.2
   Fumarate + H2O ⇌ L-Malate  (cytosol)
   Genes: WP_006681437.1 or WP_006681824.1

4. Malate dehydrogenase, EC 1.1.1.37
   L-Malate + NAD+ ⇌ H+ + NADH + Oxaloacetate  (cytosol)
   Genes: WP_006681424.1 or WP_006681701.1

5. Citrate synthase, EC 2.3.3.3
   Acetyl-CoA + H2O + Oxaloacetate → Citrate + CoA + H+  (cytosol)
   Genes: WP_006681384.1

6. Aconitase, EC 4.2.1.3
   Citrate ⇌ Isocitrate  (cytosol)
   Genes: WP_006681565.1

7. Aconitase (half-reaction B, Isocitrate hydro-lyase), EC 4.2.1.3
   Cis-Aconitate + H2O ⇌ Isocitrate  (cytosol)
   Genes: WP_006681565.1

8. Isocitrate dehydrogenase (NADP), EC 1.1.1.42
   Isocitrate + NADP+ ⇌ 2-Oxoglutarate + CO2 + NADPH  (cytosol)
   Genes: WP_006681429.1

9. 2 oxoglutarate decarboxylase, EC 4.1.1.71
   2-Oxoglutarate + H+ → CO2 + Succinic semialdehyde  (cytosol)
   Genes: WP_006681768.1

10. Aconitase (half-reaction A, Citrate hydro-lyase), EC 4.2.1.3
   Citrate ⇌ Cis-Aconitate + H2O  (cytosol)
   Genes: WP_006681565.1